# O-Antigen nucleotide sugar biosynthesis - Salmonella enterica subsp. enterica serovar Heidelberg 41578
KEGG pathway seeh00541
Organism: Salmonella enterica subsp. enterica serovar Heidelberg 41578 (Prokaryotes > Bacteria > Enterobacteria > Salmonella)
Genes are placed on KEGG's reference pathway by orthology. The organism may not use every step.
Class: Metabolism > Glycan biosynthesis and metabolism

Und-P-alpha-L-Ara4N biosynthesis, UDP-Glc => UDP-L-Ara4FN => Und-P-alpha-L-Ara4N (module M00761, complete in this genome)
1. UDP-glucose => UDP-glucuronate. UDP-glucose + H2O + 2 NAD+ <=> UDP-glucuronate + 2 NADH + 2 H+ (R00286, EC 1.1.1.22). Catalysed by UDPglucose 6-dehydrogenase: SEEH1578_19680.
2. UDP-glucuronate => UDP-L-Ara4O. UDP-glucuronate + NAD+ <=> UDP-L-Ara4O + CO2 + NADH + H+ (R07658, EC 1.1.1.305). Catalysed by UDP-4-amino-4-deoxy-L-arabinose formyltransferase / UDP-glucuronic acid dehydrogenase (UDP-4-keto-hexauronic acid decarboxylating): SEEH1578_20770.
3. UDP-L-Ara4O => UDP-L-Ara4N. UDP-L-Ara4O + L-Glutamate <=> UDP-L-Ara4N + 2-Oxoglutarate (R07659, EC 2.6.1.87). Catalysed by UDP-4-amino-4-deoxy-L-arabinose-oxoglutarate aminotransferase: SEEH1578_20760.
4. UDP-L-Ara4N => UDP-L-Ara4FN. 10-Formyltetrahydrofolate + UDP-L-Ara4N <=> Tetrahydrofolate + UDP-L-Ara4FN (R07660, EC 2.1.2.13). Catalysed by UDP-4-amino-4-deoxy-L-arabinose formyltransferase / UDP-glucuronic acid dehydrogenase (UDP-4-keto-hexauronic acid decarboxylating): SEEH1578_20770.
5. UDP-L-Ara4FN => Undecaprenyl phosphate alpha-L-Ara4FN. UDP-L-Ara4FN + di-trans,poly-cis-Undecaprenyl phosphate <=> Undecaprenyl phosphate alpha-L-Ara4FN + UDP (R07661, EC 2.4.2.53). Catalysed by undecaprenyl-phosphate 4-deoxy-4-formamido-L-arabinose transferase: SEEH1578_20765.
6. Undecaprenyl phosphate alpha-L-Ara4FN => Undecaprenyl phosphate alpha-L-Ara4N. Undecaprenyl phosphate alpha-L-Ara4FN + H2O <=> Undecaprenyl phosphate alpha-L-Ara4N + Formate (R07662, EC 3.5.1.-). Catalysed by undecaprenyl phosphate-alpha-L-ara4FN deformylase: SEEH1578_20775.

ADP-LDmanHep biosynthesis, sedoheptulose-7P => ADP-LDmanHep (module M00064, complete in this genome)
1. Sedoheptulose 7-phosphate <=> D-glycero-beta-D-manno-Heptose 7-phosphate (R05645, EC 5.3.1.28). Catalysed by D-sedoheptulose 7-phosphate isomerase: gmhA (SEEH1578_10655).
2. D-glycero-beta-D-manno-Heptose 7-phosphate => D-glycero-beta-D-manno-Heptose 1,7-bisphosphate. ATP + D-glycero-beta-D-manno-Heptose 7-phosphate <=> ADP + D-glycero-beta-D-manno-Heptose 1,7-bisphosphate (R05646, EC 2.7.1.167). Catalysed by D-beta-D-heptose 7-phosphate kinase / D-beta-D-heptose 1-phosphate adenosyltransferase: SEEH1578_02145.
3. D-glycero-beta-D-manno-Heptose 1,7-bisphosphate => D-glycero-beta-D-manno-Heptose 1-phosphate. D-glycero-beta-D-manno-Heptose 1,7-bisphosphate + H2O <=> D-glycero-beta-D-manno-Heptose 1-phosphate + Orthophosphate (R05647, EC 3.1.3.82). Catalysed by D-glycero-D-manno-heptose 1,7-bisphosphate phosphatase: SEEH1578_10360.
4. D-glycero-beta-D-manno-Heptose 1-phosphate => ADP-D-glycero-beta-D-manno-heptose. ATP + D-glycero-beta-D-manno-Heptose 1-phosphate <=> Diphosphate + ADP-D-glycero-beta-D-manno-heptose (R05644, EC 2.7.7.70). Catalysed by D-beta-D-heptose 7-phosphate kinase / D-beta-D-heptose 1-phosphate adenosyltransferase: SEEH1578_02145.
5. ADP-D-glycero-beta-D-manno-heptose <=> ADP-L-glycero-beta-D-manno-heptose (R05176, EC 5.1.3.20). Catalysed by ADP-L-glycero-D-manno-heptose 6-epimerase: rfaD (SEEH1578_04635).

CDP-Abe biosynthesis, Glc-1P => CDP-Abe (module M01030, complete in this genome)
1. D-Glucose 1-phosphate <=> CDP-glucose. CTP + D-Glucose 1-phosphate <=> Diphosphate + CDP-glucose (R00956, EC 2.7.7.33). Catalysed by glucose-1-phosphate cytidylyltransferase: SEEH1578_19740.
2. CDP-glucose => CDP-4-dehydro-6-deoxy-D-glucose. CDP-glucose <=> CDP-4-dehydro-6-deoxy-D-glucose + H2O (R02426, EC 4.2.1.45). Catalysed by CDP-glucose 4,6-dehydratase: SEEH1578_19735.
3. CDP-4-dehydro-6-deoxy-D-glucose => CDP-4-dehydro-3,6-dideoxy-D-glucose. CDP-4-dehydro-3,6-dideoxy-D-glucose + NAD+ + H2O <=> CDP-4-dehydro-6-deoxy-D-glucose + NADH + H+ (R03391, EC 1.17.1.1). Catalysed by CDP-4-dehydro-6-deoxyglucose reductase, E3: SEEH1578_19745; CDP-4-dehydro-6-deoxyglucose reductase, E1: SEEH1578_19730. Alternatively: CDP-4-dehydro-3,6-dideoxy-D-glucose + NADP+ + H2O <=> CDP-4-dehydro-6-deoxy-D-glucose + NADPH + H+ (R03392, EC 1.17.1.1). Catalysed by CDP-4-dehydro-6-deoxyglucose reductase, E3: SEEH1578_19745; CDP-4-dehydro-6-deoxyglucose reductase, E1: SEEH1578_19730.
4. CDP-4-dehydro-3,6-dideoxy-D-glucose => CDP-abequose. CDP-4-dehydro-3,6-dideoxy-D-glucose + NADPH + H+ <=> CDP-abequose + NADP+ (R08711, EC 1.1.1.341). Catalysed by CDP-abequose synthase: SEEH1578_19725.

CMP-KDO biosynthesis, ribulose-5P => CMP-KDO (module M00063, complete in this genome)
1. D-Ribulose 5-phosphate <=> D-Arabinose 5-phosphate. D-Arabinose 5-phosphate <=> D-Ribulose 5-phosphate (R01530, EC 5.3.1.13). Catalysed by arabinose-5-phosphate isomerase: SEEH1578_02680.
2. D-Arabinose 5-phosphate => 3-Deoxy-D-manno-octulosonate 8-phosphate. 3-Deoxy-D-manno-octulosonate 8-phosphate + Orthophosphate <=> Phosphoenolpyruvate + D-Arabinose 5-phosphate + H2O (R03254, EC 2.5.1.55). Catalysed by 2-dehydro-3-deoxyphosphooctonate aldolase (KDO 8-P synthase): SEEH1578_18115.
3. 3-Deoxy-D-manno-octulosonate 8-phosphate => 3-Deoxy-D-manno-octulosonate. 3-Deoxy-D-manno-octulosonate 8-phosphate + H2O <=> 3-Deoxy-D-manno-octulosonate + Orthophosphate (R03350, EC 3.1.3.45). Catalysed by 3-deoxy-D-manno-octulosonate 8-phosphate phosphatase (KDO 8-P phosphatase): SEEH1578_02685.
4. 3-Deoxy-D-manno-octulosonate => CMP-3-deoxy-D-manno-octulosonate. CTP + 3-Deoxy-D-manno-octulosonate <=> Diphosphate + CMP-3-deoxy-D-manno-octulosonate (R03351, EC 2.7.7.38). Catalysed by 3-deoxy-manno-octulosonate cytidylyltransferase (CMP-KDO synthetase): SEEH1578_14140.

dTDP-L-Rha biosynthesis, Glc-1P => dTDP-L-Rha (module M00793, complete in this genome)
1. D-Glucose 1-phosphate => dTDP-glucose. dTTP + D-Glucose 1-phosphate <=> Diphosphate + dTDP-glucose (R02328, EC 2.7.7.24). Catalysed by glucose-1-phosphate thymidylyltransferase: SEEH1578_19755.
2. dTDP-glucose => dTDP-4-oxo-6-deoxy-D-glucose. dTDP-glucose <=> dTDP-4-oxo-6-deoxy-D-glucose + H2O (R06513, EC 4.2.1.46). Catalysed by dTDP-glucose 4,6-dehydratase: SEEH1578_05725, SEEH1578_19765.
3. dTDP-4-oxo-6-deoxy-D-glucose <=> dTDP-4-dehydro-beta-L-rhamnose (R06514, EC 5.1.3.13). Catalysed by dTDP-4-dehydrorhamnose 3,5-epimerase: SEEH1578_19750.
4. dTDP-4-dehydro-beta-L-rhamnose => dTDP-L-rhamnose. dTDP-L-rhamnose + NADP+ <=> dTDP-4-dehydro-beta-L-rhamnose + NADPH + H+ (R02777, EC 1.1.1.133). Catalysed by dTDP-4-dehydrorhamnose reductase: SEEH1578_19760.

dTDP-D-Fuc4NAc biosynthesis, Glc-1P => dTDP-D-Fuc4NAc (module M01025, complete in this genome)
1. D-Glucose 1-phosphate => dTDP-glucose. Reaction R02328 (SEEH1578_19755), as in step 1 of module M00793.
2. dTDP-glucose => dTDP-4-oxo-6-deoxy-D-glucose. Reaction R06513 (SEEH1578_05725, SEEH1578_19765), as in step 2 of module M00793.
3. dTDP-4-oxo-6-deoxy-D-glucose => dTDP-4-amino-4,6-dideoxy-D-galactose. dTDP-4-amino-4,6-dideoxy-D-galactose + 2-Oxoglutarate <=> dTDP-4-oxo-6-deoxy-D-glucose + L-Glutamate (R04438, EC 2.6.1.59). Catalysed by dTDP-4-amino-4,6-dideoxygalactose transaminase: SEEH1578_05740.
4. dTDP-4-amino-4,6-dideoxy-D-galactose => dTDP-4-acetamido-4,6-dideoxy-alpha-D-galactose. Acetyl-CoA + dTDP-4-amino-4,6-dideoxy-D-galactose <=> CoA + dTDP-4-acetamido-4,6-dideoxy-alpha-D-galactose (R10142, EC 2.3.1.210). Catalysed by dTDP-4-amino-4,6-dideoxy-D-galactose acyltransferase: SEEH1578_05735.

GDP-L-Fuc biosynthesis, GDP-Man => GDP-L-Fuc (module M01016, complete in this genome)
1. GDP-mannose => GDP-4-dehydro-6-deoxy-D-mannose. GDP-mannose <=> GDP-4-dehydro-6-deoxy-D-mannose + H2O (R00888, EC 4.2.1.47). Catalysed by GDPmannose 4,6-dehydratase: SEEH1578_19825.
2. GDP-4-dehydro-6-deoxy-D-mannose => GDP-L-fucose. GDP-L-fucose + NADP+ <=> GDP-4-dehydro-6-deoxy-D-mannose + NADPH + H+ (R05692, EC 1.1.1.271). Catalysed by GDP-L-fucose synthase: SEEH1578_19820.

UDP-ManNAcA biosynthesis, UDP-GlcNAc => UDP-ManNAcA (module M01014, complete in this genome)
1. UDP-N-acetyl-alpha-D-glucosamine <=> UDP-N-acetyl-D-mannosamine (R00420, EC 5.1.3.14). Catalysed by UDP-N-acetylglucosamine 2-epimerase (non-hydrolysing): SEEH1578_05715.
2. UDP-N-acetyl-D-mannosamine => UDP-N-acetyl-D-mannosaminouronate. UDP-N-acetyl-D-mannosamine + 2 NAD+ + H2O <=> UDP-N-acetyl-D-mannosaminouronate + 2 NADH + 2 H+ (R03317, EC 1.1.1.336). Catalysed by UDP-N-acetyl-D-mannosaminuronic acid dehydrogenase: wecC (SEEH1578_05720).

GDP-DDmanHep biosynthesis, sedoheptulose-7P => GDP-DDmanHep (module M01028, partly present)
1. Sedoheptulose 7-phosphate <=> D-glycero-alpha-D-manno-Heptose 7-phosphate (R09769, EC 5.3.1.28). Catalysed by D-sedoheptulose 7-phosphate isomerase: gmhA.
2. D-glycero-alpha-D-manno-Heptose 7-phosphate => D-glycero-alpha-D-manno-Heptose 1,7-bisphosphate. Reaction R09770. No gene is listed for this step.
3. D-glycero-alpha-D-manno-Heptose 1,7-bisphosphate => D-glycero-alpha-D-manno-Heptose 1-phosphate. D-glycero-alpha-D-manno-Heptose 1,7-bisphosphate + H2O <=> D-glycero-alpha-D-manno-Heptose 1-phosphate + Orthophosphate (R09771, EC 3.1.3.83). Catalysed by D-glycero-D-manno-heptose 1,7-bisphosphate phosphatase: SEEH1578_10360.
4. D-glycero-alpha-D-manno-Heptose 1-phosphate => GDP-D-glycero-alpha-D-manno-heptose. Reaction R09772. No gene is listed for this step.

Further reactions
N-Acetyl-D-mannosamine => N-Acetyl-D-mannosamine 6-phosphate. ATP + N-Acetyl-D-mannosamine <=> ADP + N-Acetyl-D-mannosamine 6-phosphate (R02705, EC 2.7.1.60). Catalysed by N-acylmannosamine kinase: SEEH1578_02785.
D-Mannose 1-phosphate <=> GDP-mannose. GTP + D-Mannose 1-phosphate <=> Diphosphate + GDP-mannose (R00885, EC 2.7.7.13). Catalysed by mannose-1-phosphate guanylyltransferase: SEEH1578_19700, cpsB (SEEH1578_19805).
N-Acetylneuraminate => N-Acetyl-D-mannosamine. N-Acetylneuraminate <=> N-Acetyl-D-mannosamine + Pyruvate (R01811, EC 4.1.3.3). Catalysed by N-acetylneuraminate lyase: SEEH1578_02800.
D-Glucose 1-phosphate <=> UDP-glucose. UTP + D-Glucose 1-phosphate <=> Diphosphate + UDP-glucose (R00289, EC 2.7.7.9). Catalysed by UTP--glucose-1-phosphate uridylyltransferase: SEEH1578_18025, SEEH1578_19770.
N-Acetyl-alpha-D-glucosamine 1-phosphate => UDP-N-acetyl-alpha-D-glucosamine. UTP + N-Acetyl-alpha-D-glucosamine 1-phosphate <=> Diphosphate + UDP-N-acetyl-alpha-D-glucosamine (R00416, EC 2.7.7.23). Catalysed by bifunctional UDP-N-acetylglucosamine pyrophosphorylase / glucosamine-1-phosphate N-acetyltransferase: glmU (SEEH1578_05465).

Modules complete in this genome
CMP-KDO biosynthesis, ribulose-5P => CMP-KDO (M00063)
ADP-LDmanHep biosynthesis, sedoheptulose-7P => ADP-LDmanHep (M00064)
Und-P-alpha-L-Ara4N biosynthesis, UDP-Glc => UDP-L-Ara4FN => Und-P-alpha-L-Ara4N (M00761)
dTDP-L-Rha biosynthesis, Glc-1P => dTDP-L-Rha (M00793)
GDP-L-Fuc biosynthesis, GDP-Man => GDP-L-Fuc (M01016)
CDP-Abe biosynthesis, Glc-1P => CDP-Abe (M01030)
UDP-ManNAcA biosynthesis, UDP-GlcNAc => UDP-ManNAcA (M01014)
dTDP-D-Fuc4NAc biosynthesis, Glc-1P => dTDP-D-Fuc4NAc (M01025)
